AGORA2 Escherichia coli MP021017 11: Arginine and proline metabolism
Organism: Escherichia coli MP021017 11
44 reactions and 67 genes.

1. 1-Pyrroline-4-hydroxy-2-carboxylate aminohydrolase (decyclizing), EC 3.5.4.22
   1-Pyrroline-4-hydroxy-2-carboxylate + H2O + H+ ⇌ 2,5-Dioxopentanoate + Ammonium  (cytosol)
   Genes: ECMP02101711_RS20710

2. 5-deoxyadenosine nuclosidase
   5-Deoxyadenosine + H2O → 5-deoxyribose + Adenine  (cytosol)

3. Trans-aconitate methyltransferase, EC 2.1.1.144
   trans-Aconitate + S-Adenosyl-L-methionine → E-3-carboxy-2-pentenedioate 6-methyl ester + S-Adenosyl-L-homocysteine  (cytosol)
   Genes: ECMP02101711_RS15225 or WP_001409682.1

4. S-Adenosyl-L-methionine:[myelin-basic-protein]-arginine N-omega methyltransferase
   S-Adenosyl-L-methionine + [Myeline basic protein] L-arginine ⇌ S-Adenosyl-L-homocysteine + H+ + [Myeline basic protein] N(omega)-methyl-L-arginine  (cytosol)
   Genes: WP_001693377.1

5. acetylornithine transaminase, EC 2.6.1.11
   N(2)-acetyl-L-ornithine + 2-Oxoglutarate ⇌ 2-acetamido-5-oxopentanoate + L-glutamate  (cytosol)
   Genes: 1116065.3.4525_7.peg

6. glutamate 5-kinase, EC 2.7.2.11
   ATP + L-glutamate → ADP + L-Glutamate 5-phosphate  (cytosol)
   Genes: 1116065.3.571.peg

7. Glutamate-5-semialdehyde dehydrogenase, reversible, EC 1.2.1.41
   L-Glutamate 5-phosphate + H+ + NADPH ⇌ L-Glutamate 5-semialdehyde + NADP+ + phosphate  (cytosol)
   Genes: 1116065.3.570.peg

8. ornithine transacetylase, EC 2.3.1.35
   N(2)-acetyl-L-ornithine + L-glutamate ⇌ N-acetyl-L-glutamate(2-) + Ornithine  (cytosol)
   Genes: 1116065.3.4524_17.peg

9. acetylglutamate kinase, EC 2.7.2.8
   N-acetyl-L-glutamate(2-) + ATP → N-acetyl-L-gamma-glutamyl phosphate(3-) + ADP  (cytosol)
   Genes: (WP_001693371.1 or ECMP02101711_RS02415) or (ECMP02101711_RS02415 or WP_001693371.1)

10. L-Arginine:glycine amidinotransferase
   4-Aminobutanoate + L-arginine ⇌ 4-Guanidinobutanoate + Ornithine  (cytosol)
   Genes: ECMP02101711_RS10360 or WP_000130189.1 or ECMP02101711_RS22220 or ECMP02101711_RS18690 or WP_001410759.1 or ECMP02101711_RS02480

11. 4-Guanidinobutanoate amidinohydrolase
   4-Guanidinobutanoate + H2O ⇌ 4-Aminobutanoate + Urea  (cytosol)
   Genes: ECMP02101711_RS21070 or WP_001408390.1

12. Adenosylmethionine Decarboxylase, EC 4.1.1.50
   S-Adenosyl-L-methionine + H+ → S-Adenosylmethioninamine + CO2  (cytosol)
   Genes: ECMP02101711_RS21695

13. allophanate hydrolase, EC 3.5.1.54
   Allophanate + H2O + 3 H+ → 2 CO2 + 2 Ammonium  (cytosol)
   Genes: ECMP02101711_RS19335 and ECMP02101711_RS19340

14. amidase, EC 3.5.1.4
   4-Guanidinobutanamide + H2O → 4-Guanidinobutanoate + Ammonium  (cytosol)
   Genes: ECMP02101711_RS20005

15. amidase, EC 3.5.1.4
   H2O + 2-Phenylacetamide → Ammonium + phenylacetate  (cytosol)
   Genes: ECMP02101711_RS20005

16. amidase, EC 3.5.1.4
   Acetamide + H2O → Acetate + Ammonium  (cytosol)
   Genes: ECMP02101711_RS20005

17. amidase, EC 3.5.1.4
   Acrylamide + H2O → acrylate + Ammonium  (cytosol)
   Genes: ECMP02101711_RS20005

18. arginine decarboxylase, EC 4.1.1.19
   L-arginine + H+ → agmatinium(2+) + CO2  (cytosol)
   Genes: ECMP02101711_RS01730 or ECMP02101711_RS07770 or (WP_001693391.1 or WP_001295380.1)

19. agmatinase, EC 3.5.3.11
   agmatinium(2+) + H2O → Putrescine + Urea  (cytosol)
   Genes: ECMP02101711_RS07780 or WP_000105566.1

20. Spermidine:putrescine 4-aminobutyltransferase
   Putrescine + Spermidine ⇌ trimethylenediaminium + Homospermidine  (cytosol)
   Genes: WP_001295694.1 or ECMP02101711_RS02520

21. Putrescine:putrescine 4-aminobutyltransferase (ammonia-forming)
   2 Putrescine ⇌ Homospermidine + Ammonium  (cytosol)
   Genes: WP_001295694.1 or ECMP02101711_RS02520

22. Putrescine Transaminase, EC 2.6.1.29
   2-Oxoglutarate + Putrescine → 4-Aminobutanal + L-glutamate  (cytosol)
   Genes: WP_001301395.1 or ECMP02101711_RS06845

23. Arginine racemase
   L-arginine ⇌ D-arginine  (cytosol)
   Genes: ECMP02101711_RS02980 or ECMP02101711_RS10890

24. Arginine succinyltransferase, EC 2.3.1.109
   L-arginine + Succinyl-CoA → CoA + H+ + N2-Succinyl-L-arginine  (cytosol)
   Genes: ECMP02101711_RS13880 or WP_001467262.1

25. Succinylarginine dihydrolase, EC 2.6.1.69
   2 H2O + 2 H+ + N2-Succinyl-L-arginine → CO2 + 2 Ammonium + N2-Succinyl-L-ornithine  (cytosol)
   Genes: ECMP02101711_RS13890 or WP_001692814.1

26. Succinylornithine transaminase, EC 2.6.1.81
   2-Oxoglutarate + N2-Succinyl-L-ornithine → L-glutamate + N2-Succinyl-L-glutamate 5-semialdehyde  (cytosol)
   Genes: ECMP02101711_RS13875

27. Succinylglutamic semialdehyde dehydrogenase, EC 1.2.1.71
   H2O + NAD+ + N2-Succinyl-L-glutamate 5-semialdehyde → 2 H+ + NADH + N2-Succinyl-L-glutamate  (cytosol)
   Genes: ECMP02101711_RS13885

28. Succinylglutamate desuccinylase, EC 3.5.1.96
   H2O + N2-Succinyl-L-glutamate → L-glutamate + Succinate  (cytosol)
   Genes: (WP_000368508.1 or ECMP02101711_RS13895) or (ECMP02101711_RS13895 or WP_000368508.1)

29. Carbamate kinase
   ATP + CO2 + Ammonium → ADP + Carbamoyl phosphate + 2 H+  (cytosol)
   Genes: ECMP02101711_RS21130 or WP_000037993.1 or WP_001408374.1 or ECMP02101711_RS20210 or WP_001408511.1

30. N-acetylornithine carbamoyltransferase, EC 2.1.3.9
   N(2)-acetyl-L-ornithine + Carbamoyl phosphate → N-Acetyl-L-citrulline + phosphate  (cytosol)
   Genes: ECMP02101711_RS07790 or WP_001554794.1 or WP_001500505.1 or ECMP02101711_RS10355

31. Creatinine iminohydrolase
   creatinine + H2O + H+ ⇌ N-Methylhydantoin + Ammonium  (cytosol)
   Genes: WP_001176295.1 or ECMP02101711_RS16410

32. L-Erythro-4-Hydroxyglutamate:2-Oxoglutarate Aminotransferase, EC 2.6.1.1
   2-Oxoglutarate + erythro-4-hydroxy-L-glutamate(1-) → 4-hydroxy-2-oxoglutarate(2-) + L-glutamate  (cytosol)
   Genes: WP_000462687.1 or ECMP02101711_RS18170

33. 2-dehydro-3-deoxy-phosphogluconate aldolase, EC 4.1.2.14
   4-hydroxy-2-oxoglutarate(2-) ⇌ glyoxylate + Pyruvate  (cytosol)
   Genes: (ECMP02101711_RS13370 and ECMP02101711_RS13370) or ECMP02101711_RS13370

34. gamma-glutamyl-gamma aminobutyric acid dehydrogenase, EC 1.2.1.-
   gamma-glutamyl-gamma-butyraldehyde + H2O + NADP+ ⇌ gamma-glutamyl-gamma aminobutyric acid + 2 H+ + NADPH  (cytosol)
   Genes: ECMP02101711_RS16295 or (ECMP02101711_RS05155 or WP_001375360.1 or WP_001410637.1)

35. Gamma-glutamyl-gamma aminobutyric acid dehydrogenase, NAD, EC 1.2.1.-
   gamma-glutamyl-gamma-butyraldehyde + H2O + NAD+ ⇌ gamma-glutamyl-gamma aminobutyric acid + 2 H+ + NADH  (cytosol)
   Genes: ECMP02101711_RS16295 or (ECMP02101711_RS05155 or WP_001375360.1 or WP_001410637.1)

36. methylthioadenosine nucleosidase, EC 3.2.2.16
   5-Methylthioadenosine + H2O → 5-Methylthio-D-ribose + Adenine  (cytosol)
   Genes: ECMP02101711_RS21505 and ECMP02101711_RS21505

37. L-ProlineNADP+ 5-oxidoreductase, EC 1.5.1.2
   NADP+ + L-proline ⇌ 1-Pyrroline-5-carboxylate + 2 H+ + NADPH  (cytosol)
   Genes: WP_001295331.1 or ECMP02101711_RS20840

38. L-ProlineNAD+ 5-Oxidoreductase, EC 1.5.1.2, 1.5.99.8
   NAD+ + L-proline → 1-Pyrroline-5-carboxylate + 2 H+ + NADH  (cytosol)
   Genes: WP_001295331.1 or ECMP02101711_RS20840

39. Proline Dehydrogenase, EC 1.5.-.-, 1.5.99.8
   FAD + L-proline → 1-Pyrroline-5-carboxylate + FADH2 + H+  (cytosol)
   Genes: ECMP02101711_RS17600

40. Proline dehydrogenase (trans-4-Hydroxy-L-proline), EC 1.5.99.8
   trans-4-hydroxy-L-proline + FAD ⇌ L-1-Pyrroline-3-hydroxy-5-carboxylate + FADH2 + H+  (cytosol)
   Genes: ECMP02101711_RS17600

41. Glutathionylspermidine amidase, EC 3.5.1.78
   Glutathionylspermidine + H2O → Reduced glutathione + Spermidine  (cytosol)
   Genes: ECMP02101711_RS07245

42. Glutathionylspermidine synthetase, EC 6.3.1.8
   ATP + Reduced glutathione + Spermidine → ADP + Glutathionylspermidine + H+ + phosphate  (cytosol)
   Genes: ECMP02101711_RS07245

43. Spermidine acetyltransferase, EC 2.3.1.57
   Acetyl-CoA + Spermidine → N(1)-acetylspermidinium(2+) + CoA + H+  (cytosol)
   Genes: ECMP02101711_RS14910 or WP_001138584.1

44. Spermidine acetyltransferase (N8), EC 2.3.1.57, 2.6.1.29
   Acetyl-CoA + Spermidine → CoA + H+ + N(8)-acetylspermidinium(2+)  (cytosol)
   Genes: WP_001138584.1 or ECMP02101711_RS14910